Vitamin B6 metabolism in Lactobacillus acidophilus
Subsystem of Lactobacillus acidophilus strain KLDS 1.0901 (Tjmoutinho/Lactobacillus), a genome-scale metabolic model of Lactobacillus acidophilus. It holds 6 reactions and 4 genes.
The model file names no subsystems; reactions are grouped by the subsystem or pathway that their identifiers have in BiGG, VMH, KEGG or MetaCyc, so a group may be only a fragment of its pathway.

- H2O + NAD + D-Erythrose4-phosphate => NADH + 2 H+ + 4-Phosphoerythronate in the cytosol. D-erythrose 4-phosphate:NAD+ oxidoreductase (EC 1.2.1.72), encoded by 1579__SBML_DOT1SBML_DOT__peg_._1289.
- ATP + Pyridoxal <=> ADP + Pyridoxal phosphate + H+ in the cytosol. ATP:pyridoxal 5'-phosphotransferase (EC 2.7.1.35), encoded by 1579__SBML_DOT1SBML_DOT__peg_._994 or 1579__SBML_DOT1SBML_DOT__peg_._798.
- H2O + 4-(Phosphonooxy)-threonine => Phosphate + 4-Hydroxy-L-threonine in the cytosol. O-Phospho-4-hydroxy-L-threonine phospho-lyase (adding water) (EC 4.2.3.1), encoded by 1579__SBML_DOT1SBML_DOT__peg_._796.
- ATP + Pyridoxol <=> ADP + H+ + Pyridoxine phosphate in the cytosol. ATP:pyridoxine 5'-phosphotransferase (EC 2.7.1.-, 2.7.1.35), encoded by 1579__SBML_DOT1SBML_DOT__peg_._994 or 1579__SBML_DOT1SBML_DOT__peg_._798.
- ATP + PM <=> ADP + H+ + Pyridoxamine phosphate in the cytosol. ATP:pyridoxal 5'-phosphotransferase (EC 2.7.1.35), encoded by 1579__SBML_DOT1SBML_DOT__peg_._994 or 1579__SBML_DOT1SBML_DOT__peg_._798.
- L-Glutamine + Glyceraldehyde3-phosphate + D-Ribulose5-phosphate => 3 H2O + Phosphate + Pyridoxal phosphate + L-Glutamate + H+ in the cytosol. Pyridoxal 5-phosphate synthase, no gene assigned.